Butirosin and neomycin biosynthesis in Pelodictyon phaeoclathratiforme (strain DSM 5477 / BU-1)
Subsystem of Path2Models BMID000000141368, a genome-scale metabolic model of Pelodictyon phaeoclathratiforme (strain DSM 5477 / BU-1). It holds 2 reactions and 4 genes.
The model assigns no subsystems; reactions are grouped by the KEGG pathway of their KEGG reaction, so a group may be only a fragment of its pathway. Arrows are two-way because the pipeline did not curate directions.

1. ATP:D-glucose 6-phosphotransferase, EC 2.7.1.1, 2.7.1.2
   H(+) + beta-D-glucose 6-phosphate(2-) + ADP <-> ATP + D-glucopyranose  (intracellular)
   Genes: Ppha_0335

2. FMNH2:NADP+ oxidoreductase, EC 1.5.1.-, 1.5.1.29, 1.5.1.38, 1.5.1.39
   2 H(+) + flavin mononucleotide + NADPH <-> FMNH2 + NADP(+)  (intracellular)
   Genes: MetaCyc_GHBF_773_MONOMER or MetaCyc_GHBF_1203_MONOMER or MetaCyc_GHBF_1933_MONOMER

Genes: Ppha_0335, MetaCyc_GHBF_773_MONOMER, MetaCyc_GHBF_1203_MONOMER, MetaCyc_GHBF_1933_MONOMER